One subsystem of Lactobacillus salivarius strain KLA003 (Tjmoutinho/Lactobacillus), a genome-scale metabolic model of Ligilactobacillus salivarius: 7 reactions and 5 genes.
The model file names no subsystems; reactions are grouped by the subsystem or pathway that their identifiers have in BiGG, VMH, KEGG or MetaCyc, so a group may be only a fragment of its pathway.

reaction | equation | compartment | EC | gene rule | PMID
D-erythrose 4-phosphate:NAD+ oxidoreductase | H2O + NAD + D-Erythrose4-phosphate -> NADH + 2 H+ + 4-Phosphoerythronate | cytosol | 1.2.1.72 | 1624__SBML_DOTSSBML_DOT__peg_._2045 | -
ATP:pyridoxal 5'-phosphotransferase | ATP + Pyridoxal <-> ADP + Pyridoxal phosphate + H+ | cytosol | 2.7.1.35 | 1624__SBML_DOTSSBML_DOT__peg_._1336 or 1624__SBML_DOTSSBML_DOT__peg_._895 | -
O-Phospho-4-hydroxy-L-threonine phospho-lyase (adding water) | H2O + 4-(Phosphonooxy)-threonine -> Phosphate + 4-Hydroxy-L-threonine | cytosol | 4.2.3.1 | 1624__SBML_DOTSSBML_DOT__peg_._892 | -
ATP:pyridoxine 5'-phosphotransferase | ATP + Pyridoxol <-> ADP + H+ + Pyridoxine phosphate | cytosol | 2.7.1.-, 2.7.1.35 | 1624__SBML_DOTSSBML_DOT__peg_._1336 or 1624__SBML_DOTSSBML_DOT__peg_._895 | -
ATP:pyridoxal 5'-phosphotransferase | ATP + PM <-> ADP + H+ + Pyridoxamine phosphate | cytosol | 2.7.1.35 | 1624__SBML_DOTSSBML_DOT__peg_._1336 or 1624__SBML_DOTSSBML_DOT__peg_._895 | -
O-Phospho-4-hydroxy-L-threonine:2-oxoglutarate aminotransferase | 2-Oxoglutarate + 4-(Phosphonooxy)-threonine <-> L-Glutamate + 2-Oxo-3-hydroxy-4-phosphobutanoate | cytosol | 2.6.1.52 | 1624__SBML_DOTSSBML_DOT__peg_._2218 | -
Pyridoxal 5-phosphate synthase | L-Glutamine + Glyceraldehyde3-phosphate + D-Ribulose5-phosphate -> 3 H2O + Phosphate + Pyridoxal phosphate + L-Glutamate + H+ | cytosol | - | - | -

Genes: 1624__SBML_DOTSSBML_DOT__peg_._2045, 1624__SBML_DOTSSBML_DOT__peg_._1336, 1624__SBML_DOTSSBML_DOT__peg_._895, 1624__SBML_DOTSSBML_DOT__peg_._892, 1624__SBML_DOTSSBML_DOT__peg_._2218

Subsystem: Vitamin B6 metabolism